Arginine and proline metabolism - Pseudomonas brassicacearum DF41
KEGG pathway pbc00330
Organism: Pseudomonas brassicacearum DF41 (Prokaryotes > Bacteria > other Gammaproteobacteria > Pseudomonas)
Projected from a reference pathway through KEGG orthologs, so not all of it need apply to this organism.
Class: Metabolism > Amino acid metabolism

## Arginine succinyltransferase pathway, arginine => glutamate (module M00879, complete in this genome)
1. L-Arginine => N2-Succinyl-L-arginine. Succinyl-CoA + L-Arginine <=> CoA + N2-Succinyl-L-arginine (R00832, EC 2.3.1.109). Catalysed by arginine N-succinyltransferase: CD58_20165, CD58_20170, CD58_22815, CD58_22820.
2. N2-Succinyl-L-arginine => N2-Succinyl-L-ornithine. N2-Succinyl-L-arginine + 2 H2O <=> N2-Succinyl-L-ornithine + CO2 + 2 Ammonia (R04189, EC 3.5.3.23). Catalysed by succinylarginine dihydrolase: CD58_22805.
3. N2-Succinyl-L-ornithine => N-Succinyl-L-glutamate 5-semialdehyde. N2-Succinyl-L-ornithine + 2-Oxoglutarate <=> N-Succinyl-L-glutamate 5-semialdehyde + L-Glutamate (R04217, EC 2.6.1.81). Catalysed by succinylornithine aminotransferase: argD (CD58_22825).
4. N-Succinyl-L-glutamate 5-semialdehyde => N-Succinyl-L-glutamate. N-Succinyl-L-glutamate 5-semialdehyde + NAD+ + H2O <=> N-Succinyl-L-glutamate + NADH + H+ (R05049, EC 1.2.1.71). Catalysed by succinylglutamic semialdehyde dehydrogenase: astD (CD58_22810).
5. N-Succinyl-L-glutamate => L-Glutamate. N-Succinyl-L-glutamate + H2O <=> L-Glutamate + Succinate (R00411, EC 3.5.1.96). Catalysed by succinylglutamate desuccinylase: CD58_22795.

## Proline biosynthesis, glutamate => proline (module M00015, complete in this genome)
1. L-Glutamate => L-Glutamyl 5-phosphate. ATP + L-Glutamate <=> ADP + L-Glutamyl 5-phosphate (R00239, EC 2.7.2.11). Catalysed by glutamate 5-kinase: CD58_25480.
2. L-Glutamyl 5-phosphate => L-Glutamate 5-semialdehyde. L-Glutamate 5-semialdehyde + Orthophosphate + NADP+ <=> L-Glutamyl 5-phosphate + NADPH + H+ (R03313, EC 1.2.1.41). Catalysed by glutamate-5-semialdehyde dehydrogenase: CD58_26005.
3. L-Glutamate 5-semialdehyde <=> (S)-1-Pyrroline-5-carboxylate. L-Glutamate 5-semialdehyde <=> (S)-1-Pyrroline-5-carboxylate + H2O (R03314). Non-enzymatic.
4. (S)-1-Pyrroline-5-carboxylate <=> L-Proline. L-Proline + NADP+ <=> (S)-1-Pyrroline-5-carboxylate + NADPH + H+ (R01251, EC 1.5.1.2). Catalysed by pyrroline-5-carboxylate reductase: CD58_10930, CD58_27950.

## Proline degradation, proline => glutamate (module M00970, complete in this genome)
1. L-Proline => (S)-1-Pyrroline-5-carboxylate. L-Proline + Quinone <=> (S)-1-Pyrroline-5-carboxylate + Hydroquinone (R01253, EC 1.5.5.2). Catalysed by proline dehydrogenase: CD58_03605; RHH-type transcriptional regulator, proline utilization regulon repressor / proline dehydrogenase / delta 1-pyrroline-5-carboxylate dehydrogenase: putA (CD58_02445).
2. (S)-1-Pyrroline-5-carboxylate <=> L-Glutamate 5-semialdehyde. L-Glutamate 5-semialdehyde <=> (S)-1-Pyrroline-5-carboxylate + H2O (R03314). Non-enzymatic.
3. L-Glutamate 5-semialdehyde => L-Glutamate. L-Glutamate 5-semialdehyde + NADP+ + H2O <=> L-Glutamate + NADPH + H+ (R13148, EC 1.2.1.88). Catalysed by RHH-type transcriptional regulator, proline utilization regulon repressor / proline dehydrogenase / delta 1-pyrroline-5-carboxylate dehydrogenase: putA.

## Polyamine biosynthesis, arginine => agmatine => putrescine => spermidine (module M00133, partly present)
1. L-Arginine => Agmatine. L-Arginine <=> Agmatine + CO2 (R00566, EC 4.1.1.19). Catalysed by arginine decarboxylase: CD58_03320.
2. Agmatine => Putrescine. Reaction R01157. No gene is listed for this step.
3. New starting compound: S-Adenosyl-L-methionine => S-Adenosylmethioninamine. S-Adenosyl-L-methionine + H+ <=> S-Adenosylmethioninamine + CO2 (R00178, EC 4.1.1.50). Catalysed by S-adenosylmethionine decarboxylase: CD58_26860.
4. S-Adenosylmethioninamine + Putrescine => Spermidine. S-Adenosylmethioninamine + Putrescine <=> 5'-Methylthioadenosine + Spermidine (R01920, EC 2.5.1.16). Catalysed by spermidine synthase: CD58_08490.

## GABA biosynthesis, eukaryotes, putrescine => GABA (module M00135, partly present)
1. Putrescine => N-Acetylputrescine. Reaction R01156. No gene is listed for this step.
2. N-Acetylputrescine => N4-Acetylaminobutanal. N-Acetylputrescine + H2O + Oxygen <=> N4-Acetylaminobutanal + Ammonia + Hydrogen peroxide (R04025, EC 1.4.3.4). Catalysed by monoamine oxidase: CD58_27760.
3. N4-Acetylaminobutanal => 4-Acetamidobutanoate. N4-Acetylaminobutanal + NAD+ + H2O <=> 4-Acetamidobutanoate + NADH + H+ (R05050, EC 1.2.1.3). Catalysed by aldehyde dehydrogenase (NAD+): CD58_10870, CD58_11455, CD58_18735.
4. 4-Acetamidobutanoate => 4-Aminobutanoate. Reaction R01987. No gene is listed for this step.

## Further reactions
- gamma-L-Glutamylputrescine => gamma-Glutamyl-gamma-aminobutyraldehyde. gamma-L-Glutamylputrescine + H2O + Oxygen <=> gamma-Glutamyl-gamma-aminobutyraldehyde + Ammonia + Hydrogen peroxide (R07415, EC 1.4.3.-). Catalysed by gamma-glutamylputrescine oxidase: CD58_10195, CD58_13795, CD58_28820.
- (S)-1-Pyrroline-5-carboxylate <=> L-Proline. L-Proline + NAD+ <=> (S)-1-Pyrroline-5-carboxylate + NADH + H+ (R01248, EC 1.5.1.2). Catalysed by pyrroline-5-carboxylate reductase: CD58_10930, CD58_27950.
- L-Ornithine => Putrescine. L-Ornithine <=> Putrescine + CO2 (R00670, EC 4.1.1.17). Catalysed by ornithine decarboxylase: CD58_04330.
- 4-Guanidinobutanamide => 4-Guanidinobutanoate. 4-Guanidinobutanamide + H2O <=> 4-Guanidinobutanoate + Ammonia (R03180, EC 3.5.1.4). Catalysed by amidase: CD58_13325, CD58_16620, CD58_16885, CD58_23425.
- 4-Guanidinobutanoate <=> 4-Aminobutanoate. 4-Guanidinobutanoate + H2O <=> 4-Aminobutanoate + Urea (R01990, EC 3.5.3.7). Catalysed by guanidinobutyrase: CD58_07970.
- Octopine => L-Arginine. Octopine + H2O + Acceptor <=> L-Arginine + Pyruvate + Reduced acceptor (R12707). Catalysed by octopine oxidase subunit A: CD58_17740; octopine oxidase subunit B: CD58_17750.
- L-Arginine => 5-Guanidino-2-oxopentanoate. L-Arginine + Pyruvate <=> 5-Guanidino-2-oxopentanoate + L-Alanine (R08197, EC 2.6.1.84). Catalysed by arginine:pyruvate transaminase: CD58_12060.
- 4-Guanidinobutanal => 4-Guanidinobutanoate. 4-Guanidinobutanal + NAD+ + H2O <=> 4-Guanidinobutanoate + NADH + H+ (R03177, EC 1.2.1.54). Catalysed by 4-guanidinobutyraldehyde dehydrogenase / NAD-dependent aldehyde dehydrogenase: CD58_28845.
- Agmatine => N-Carbamoylputrescine. Agmatine + H2O <=> N-Carbamoylputrescine + Ammonia (R01416, EC 3.5.3.12). Catalysed by agmatine deiminase: CD58_01460.
- 4-Aminobutyraldehyde => 4-Aminobutanoate. 4-Aminobutyraldehyde + NADP+ + H2O <=> 4-Aminobutanoate + NADPH + H+ (R01986, EC 1.2.1.3). Catalysed by aldehyde dehydrogenase (NAD+): CD58_10870, CD58_11455, CD58_18735.
- 4-Aminobutyraldehyde => 4-Aminobutanoate. 4-Aminobutyraldehyde + NAD+ + H2O <=> 4-Aminobutanoate + NADH + H+ (R02549, EC 1.2.1.19, 1.2.1.3, 1.2.1.-). Catalysed by aldehyde dehydrogenase (NAD+): CD58_10870, CD58_11455, CD58_18735; aminobutyraldehyde dehydrogenase: CD58_05780; 4-guanidinobutyraldehyde dehydrogenase / NAD-dependent aldehyde dehydrogenase: CD58_28845.
- Putrescine => 4-Aminobutyraldehyde. Putrescine + 2-Oxoglutarate <=> 4-Aminobutyraldehyde + L-Glutamate (R01155, EC 2.6.1.82). Catalysed by putrescine aminotransferase: CD58_23430.
- Putrescine => 4-Aminobutyraldehyde. Putrescine + Pyruvate <=> 4-Aminobutyraldehyde + L-Alanine (R08714, EC 2.6.1.113). Catalysed by putrescine---pyruvate transaminase: CD58_17365, CD58_28230.
- Creatinine <=> Creatine. Creatinine + H2O <=> Creatine (R01884, EC 3.5.2.10). Catalysed by creatinine amidohydrolase: CD58_18060.
- Creatinine => N-Methylhydantoin. Creatinine + H2O <=> N-Methylhydantoin + Ammonia (R02922, EC 3.5.4.21). Catalysed by cytosine/creatinine deaminase: CD58_09940.
- L-Glutamate 5-semialdehyde => L-Glutamate. L-Glutamate 5-semialdehyde + NAD+ + H2O <=> L-Glutamate + NADH + H+ (R00245, EC 1.2.1.88). Catalysed by RHH-type transcriptional regulator, proline utilization regulon repressor / proline dehydrogenase / delta 1-pyrroline-5-carboxylate dehydrogenase: putA.
- (S)-1-Pyrroline-5-carboxylate => L-Glutamate. (S)-1-Pyrroline-5-carboxylate + NAD+ + 2 H2O <=> L-Glutamate + NADH + H+ (R00707, EC 1.2.1.88). Catalysed by RHH-type transcriptional regulator, proline utilization regulon repressor / proline dehydrogenase / delta 1-pyrroline-5-carboxylate dehydrogenase: putA.
- L-1-Pyrroline-3-hydroxy-5-carboxylate => Hydroxyproline. Hydroxyproline + NAD+ <=> L-1-Pyrroline-3-hydroxy-5-carboxylate + NADH + H+ (R03291, EC 1.5.1.2). Catalysed by pyrroline-5-carboxylate reductase: CD58_10930, CD58_27950.
- L-1-Pyrroline-3-hydroxy-5-carboxylate => Hydroxyproline. Hydroxyproline + NADP+ <=> L-1-Pyrroline-3-hydroxy-5-carboxylate + NADPH + H+ (R03293, EC 1.5.1.2). Catalysed by pyrroline-5-carboxylate reductase: CD58_10930, CD58_27950.
- L-4-Hydroxyglutamate semialdehyde => L-erythro-4-Hydroxyglutamate. L-erythro-4-Hydroxyglutamate + NADH + H+ <=> L-4-Hydroxyglutamate semialdehyde + NAD+ + H2O (R05051, EC 1.2.1.88). Catalysed by RHH-type transcriptional regulator, proline utilization regulon repressor / proline dehydrogenase / delta 1-pyrroline-5-carboxylate dehydrogenase: putA.
- L-erythro-4-Hydroxyglutamate => (4R)-4-Hydroxy-2-oxoglutarate. L-erythro-4-Hydroxyglutamate + 2-Oxoglutarate <=> (4R)-4-Hydroxy-2-oxoglutarate + L-Glutamate (R05052, EC 2.6.1.1). Catalysed by aspartate aminotransferase: CD58_08085.
- L-1-Pyrroline-3-hydroxy-5-carboxylate => L-erythro-4-Hydroxyglutamate. L-1-Pyrroline-3-hydroxy-5-carboxylate + NAD+ + 2 H2O <=> L-erythro-4-Hydroxyglutamate + NADH + H+ (R04444, EC 1.2.1.88). Catalysed by RHH-type transcriptional regulator, proline utilization regulon repressor / proline dehydrogenase / delta 1-pyrroline-5-carboxylate dehydrogenase: putA.
- L-1-Pyrroline-3-hydroxy-5-carboxylate => L-erythro-4-Hydroxyglutamate. L-1-Pyrroline-3-hydroxy-5-carboxylate + NADP+ + 2 H2O <=> L-erythro-4-Hydroxyglutamate + NADPH + H+ (R04445, EC 1.2.1.88). Catalysed by RHH-type transcriptional regulator, proline utilization regulon repressor / proline dehydrogenase / delta 1-pyrroline-5-carboxylate dehydrogenase: putA.
- Peptide => L-Proline. Peptide + H2O <=> L-Proline + Peptide (R00135, EC 3.4.11.5). Catalysed by proline iminopeptidase: CD58_01905.
- trans-3-Hydroxy-L-proline => 1-Pyrroline-2-carboxylate. trans-3-Hydroxy-L-proline <=> 1-Pyrroline-2-carboxylate + H2O (R04374, EC 4.2.1.77). Catalysed by trans-L-3-hydroxyproline dehydratase: CD58_14015.
- cis-3-Hydroxy-L-proline => 1-Pyrroline-2-carboxylate. cis-3-Hydroxy-L-proline <=> 1-Pyrroline-2-carboxylate + H2O (R11625, EC 4.2.1.171). Catalysed by cis-L-3-hydroxyproline dehydratase: CD58_14035.

## Compounds on the reference map, across all species
Peptide; S-Adenosyl-L-methionine; Pyruvate; L-Glutamate; Glyoxylate; L-Arginine; L-Ornithine; Urea; Putrescine; L-Proline; Agmatine; Sarcosine; p-Coumaroyl-CoA; Creatine; Spermidine; 4-Aminobutanoate; Feruloyl-CoA; 5-Aminopentanoate; N-Carbamoylputrescine; L-Aspartate 4-semialdehyde; Nitric oxide; 4-Aminobutyraldehyde; Guanidinoacetate; Spermine; D-Proline; Creatinine; Homocarnosine; 1,3-Diaminopropane; 4-Guanidinobutanoate; N-Carbamoylsarcosine; 5-Amino-2-oxopentanoic acid; S-Adenosylmethioninamine; Hydroxyproline; L-Glutamate 5-semialdehyde; N-Acetyl-L-glutamate 5-semialdehyde; Nopaline; Phosphocreatine; N-Methylhydantoin; 4-Guanidinobutanal; N-Acetylputrescine; 4-Acetamidobutanoate; 4-Guanidinobutanamide; Phosphoguanidinoacetate; L-Glutamyl 5-phosphate; N2-Succinyl-L-arginine; Norspermidine; N2-Succinyl-L-ornithine; 1-Pyrroline-2-carboxylate; 5-Guanidino-2-oxopentanoate; (S)-1-Pyrroline-5-carboxylate; Octopine; L-1-Pyrroline-3-hydroxy-5-carboxylate; trans-3-Hydroxy-L-proline; N-Succinyl-L-glutamate; N-Succinyl-L-glutamate 5-semialdehyde; N(omega)-Hydroxyarginine; N4-Acetylaminobutanal; L-4-Hydroxyglutamate semialdehyde; L-Arginine phosphate; (4R)-4-Hydroxy-2-oxoglutarate; L-erythro-4-Hydroxyglutamate; Feruloylputrescine; gamma-L-Glutamylputrescine; gamma-Glutamyl-gamma-aminobutyraldehyde; 4-(L-gamma-Glutamylamino)butanoate; Carboxyspermidine; Carboxynorspermidine; p-Coumaroylputrescine; cis-3-Hydroxy-L-proline

## Modules complete in this genome
- Proline biosynthesis, glutamate => proline (M00015)
- Arginine succinyltransferase pathway, arginine => glutamate (M00879)
- Proline degradation, proline => glutamate (M00970)

## Related pathways
- Citrate cycle (TCA cycle); Arginine biosynthesis; Alanine, aspartate and glutamate metabolism; Glycine, serine and threonine metabolism; Cysteine and methionine metabolism; Lysine degradation; beta-Alanine metabolism; D-Amino acid metabolism; Glutathione metabolism; Glyoxylate and dicarboxylate metabolism; Butanoate metabolism; Pantothenate and CoA biosynthesis
